Reactions with no subsystem in an organism or community that the file does not name (part 8 of 14)
Subsystem of pairedModel_1A01_Kbase.sbml_B2R09_Kbase (ashi198/FBA_analysis), a genome-scale metabolic model of an organism or community that the file does not name. It holds 2141 reactions.

1080. Pyridoxamine 5 phosphate oxygen oxidoreductase deaminating
   H2O + O2 + Pyridoxamine phosphate → NH3 + H2O2 + Pyridoxal phosphate  (cytosol_0)
   Note: PROTEIN_ASSOCIATION:1A01.fsa_assembly.RAST.CDS.3309

1081. 3R 3 Hydroxybutanoyl acyl carrier protein hydro lyase
   D 3 Hydroxydodecanoyl acp ⇌ H2O + 2E Dodecenoyl acp  (cytosol_0)
   Note: PROTEIN_ASSOCIATION:(1A01.fsa_assembly.RAST.CDS.1548 or 1A01.fsa_assembly.RAST.CDS.200)

1082. ATP cobIalamin Co beta adenosyltransferase
   ATP + Cbl → Triphosphate + Calomide  (cytosol_0)
   Note: PROTEIN_ASSOCIATION:((1A01.fsa_assembly.RAST.CDS.3327 or 1A01.fsa_assembly.RAST.CDS.1783) or 1A01.fsa_assembly.RAST.CDS.2889)

1083. 2 Phosphoglycolate phosphohydrolase
   H2O + 2 Phosphoglycolate → Phosphate + Glycolate  (cytosol_0)
   Note: PROTEIN_ASSOCIATION:1A01.fsa_assembly.RAST.CDS.2378

1084. chitobiose N acetylglucosaminohydrolase
   H2O + Chitobiose → 2 N Acetyl D glucosamine  (cytosol_0)
   Note: PROTEIN_ASSOCIATION:(1A01.fsa_assembly.RAST.CDS.1354 or 1A01.fsa_assembly.RAST.CDS.4831 or 1A01.fsa_assembly.RAST.CDS.3385 or 1A01.fsa_assembly.RAST.CDS.3580 or 1A01.fsa_assembly.RAST.CDS.2152)

1085. nitric oxide NADPH2 oxygen oxidoreductase
   NADPH + 2 O2 + 2 NO → H plus + NADP + 2 Nitrate  (cytosol_0)
   Note: PROTEIN_ASSOCIATION:1A01.fsa_assembly.RAST.CDS.2592

1086. 2 3 Cyclic AMP 3 nucleotidohydrolase
   H2O + 2 3 Cyclic AMP → H plus + 3 AMP  (cytosol_0)
   Note: PROTEIN_ASSOCIATION:1A01.fsa_assembly.RAST.CDS.2451

1087. 2 3 Cyclic GMP 3 nucleotidohydrolase
   H2O + 2 3 Cyclic GMP → H plus + Gp  (cytosol_0)
   Note: PROTEIN_ASSOCIATION:1A01.fsa_assembly.RAST.CDS.2451

1088. 4 Aminobutyraldehyde NAD plus oxidoreductase
   H2O + NADP + 4 Aminobutanal → 2 H plus + NADPH + GABA  (cytosol_0)
   Note: PROTEIN_ASSOCIATION:(1A01.fsa_assembly.RAST.CDS.3015 or 1A01.fsa_assembly.RAST.CDS.3045 or 1A01.fsa_assembly.RAST.CDS.3417 or 1A01.fsa_assembly.RAST.CDS.2107)

1089. FACOAL170ISO
   ATP + CoA + fa11 → PPi + AMP + fa11coa  (cytosol_0)
   Note: PROTEIN_ASSOCIATION:(1A01.fsa_assembly.RAST.CDS.4548 or 1A01.fsa_assembly.RAST.CDS.4972 or 1A01.fsa_assembly.RAST.CDS.1665 or 1A01.fsa_assembly.RAST.CDS.1423)

1090. GTP phosphohydrolase
   H2O + GTP → H plus + Phosphate + GDP  (cytosol_0)
   Note: PROTEIN_ASSOCIATION:(1A01.fsa_assembly.RAST.CDS.781 or 1A01.fsa_assembly.RAST.CDS.4326)

1091. 4 methyl 3 hydroxy hexanoyl ACP hydro lyase
   4 methyl 3 hydroxy hexanoyl ACP ⇌ H2O + 4 methyl trans hex 2 enoyl ACP  (cytosol_0)
   Note: PROTEIN_ASSOCIATION:(1A01.fsa_assembly.RAST.CDS.200 or 1A01.fsa_assembly.RAST.CDS.1548)

1092. 4 aminobutanal NAD plus 1 oxidoreductase
   H2O + NAD + 4 Aminobutanal → 2 H plus + NADH + GABA  (cytosol_0)
   Note: PROTEIN_ASSOCIATION:(1A01.fsa_assembly.RAST.CDS.3015 or 1A01.fsa_assembly.RAST.CDS.2107 or 1A01.fsa_assembly.RAST.CDS.3417 or 1A01.fsa_assembly.RAST.CDS.3045)

1093. 2 Deoxyadenosine 5 monophosphate phosphohydrolase
   H2O + dAMP → Phosphate + Deoxyadenosine  (cytosol_0)
   Note: PROTEIN_ASSOCIATION:((1A01.fsa_assembly.RAST.CDS.4148 or 1A01.fsa_assembly.RAST.CDS.4431 or 1A01.fsa_assembly.RAST.CDS.3567 or 1A01.fsa_assembly.RAST.CDS.4465) or 1A01.fsa_assembly.RAST.CDS.1283 or (1A01.fsa_assembly.RAST.CDS.4040 or 1A01.fsa_assembly.RAST.CDS.5058))

1094. FACOAL150ISO
   ATP + CoA + fa3 → PPi + AMP + fa3coa  (cytosol_0)
   Note: PROTEIN_ASSOCIATION:(1A01.fsa_assembly.RAST.CDS.4972 or 1A01.fsa_assembly.RAST.CDS.4548 or 1A01.fsa_assembly.RAST.CDS.1665 or 1A01.fsa_assembly.RAST.CDS.1423)

1095. R03634
   H2O + Stachyose → Galactose + Melitose  (cytosol_0)
   Note: PROTEIN_ASSOCIATION:(1A01.fsa_assembly.RAST.CDS.3429 or 1A01.fsa_assembly.RAST.CDS.1443)

1096. Raffinose galactohydrolase
   H2O + Melitose → Galactose + Sucrose  (cytosol_0)
   Note: PROTEIN_ASSOCIATION:(1A01.fsa_assembly.RAST.CDS.1443 or 1A01.fsa_assembly.RAST.CDS.3429)

1097. D serine ammonia lyase
   D Serine → Pyruvate + NH3  (cytosol_0)
   Note: PROTEIN_ASSOCIATION:(1A01.fsa_assembly.RAST.CDS.3378 or 1A01.fsa_assembly.RAST.CDS.1179)

1098. GTP diphosphohydrolase diphosphate forming
   H2O + GTP → PPi + 2 H plus + GMP  (cytosol_0)
   Note: PROTEIN_ASSOCIATION:1A01.fsa_assembly.RAST.CDS.1276

1099. 3R 3 Hydroxypalmitoyl acyl carrier protein hydro lyase
   R 3 hydroxypalmitoyl acyl carrierprotein ⇌ H2O + 2E Hexadecenoyl acp  (cytosol_0)
   Note: PROTEIN_ASSOCIATION:(1A01.fsa_assembly.RAST.CDS.200 or 1A01.fsa_assembly.RAST.CDS.1548)

1100. Lysophospholipase L2 2 acylglycerophosphotidate n C14 1
   H2O + 2 tetradec 7 enoyl sn glycerol 3 phosphate → 2 H plus + Glycerol 3 phosphate + tetradecenoate  (cytosol_0)
   Note: PROTEIN_ASSOCIATION:(1A01.fsa_assembly.RAST.CDS.878 or 1A01.fsa_assembly.RAST.CDS.4219)

1101. S 3 Hydroxybutanoyl CoA 3 epimerase
   S 3 Hydroxybutyryl CoA ⇌ R 3 Hydroxybutanoyl CoA  (cytosol_0)
   Note: PROTEIN_ASSOCIATION:(1A01.fsa_assembly.RAST.CDS.4787 or 1A01.fsa_assembly.RAST.CDS.3679)

1102. murein D D endopeptidase murein4px4px4p periplasm
   H2O + three disacharide linked murein units tetrapeptide crosslinked tetrapeptide A2pm D ala tetrapeptide corsslinked tetrapeptide A2pm D ala middle of chain ⇌ three disacharide linked murein units tetrapeptide crosslinked tetrapeptide A2pm D ala one uncrosslinked tetrapaptide middle of chain  (cytosol_0)
   Note: PROTEIN_ASSOCIATION:(1A01.fsa_assembly.RAST.CDS.2604 or 1A01.fsa_assembly.RAST.CDS.4191 or 1A01.fsa_assembly.RAST.CDS.1373 or 1A01.fsa_assembly.RAST.CDS.342)

1103. diacylglycerol kinase n C12 0
   ATP + 1 2 Diacyl sn glycerol didodecanoyl → ADP + 1 2 didodecanoyl sn glycerol 3 phosphate  (cytosol_0)
   Note: PROTEIN_ASSOCIATION:1A01.fsa_assembly.RAST.CDS.3484

1104. 2S 3R 3 Hydroxybutane 1 2 3 tricarboxylate hydro lyase
   Methylisocitrate ⇌ H2O + cis 2 Methylaconitate  (cytosol_0)
   Note: PROTEIN_ASSOCIATION:1A01.fsa_assembly.RAST.CDS.1345

1105. RXN0 5074c
   H2O + XTP → H plus + Phosphate + XDP  (cytosol_0)
   Note: PROTEIN_ASSOCIATION:1A01.fsa_assembly.RAST.CDS.4823

1106. Gp4G hydrolase
   H2O + GppppG ⇌ 2 GDP  (cytosol_0)
   Note: PROTEIN_ASSOCIATION:1A01.fsa_assembly.RAST.CDS.4991

1107. ATP diphosphohydrolase diphosphate forming
   ATP + H2O → PPi + 2 H plus + AMP  (cytosol_0)
   Note: PROTEIN_ASSOCIATION:1A01.fsa_assembly.RAST.CDS.1276

1108. 5 hydroxyisourate amidohydrolase
   H2O + 5 Hydroxyisourate → H plus + 5 Hydroxy 2 oxo 4 ureido 2 5 dihydro 1H imidazole 5 carboxylate  (cytosol_0)
   Note: PROTEIN_ASSOCIATION:1A01.fsa_assembly.RAST.CDS.3083

1109. R06605
   5 Hydroxy 2 oxo 4 ureido 2 5 dihydro 1H imidazole 5 carboxylate → CO2 + R Allantoin  (cytosol_0)
   Note: PROTEIN_ASSOCIATION:Unknown

1110. 6 phospho beta D glucosyl 1 4 D glucose 6 phosphoglucohydrolase
   H2O + cellobiose 6 phoshate → D Glucose + D glucose 6 phosphate  (cytosol_0)
   Note: PROTEIN_ASSOCIATION:(1A01.fsa_assembly.RAST.CDS.3775 or 1A01.fsa_assembly.RAST.CDS.4430)

1111. D mannonate hydro lyase
   D Mannonate → H2O + 2 keto 3 deoxygluconate  (cytosol_0)
   Note: PROTEIN_ASSOCIATION:1A01.fsa_assembly.RAST.CDS.3464

1112. ATP 2 dehydro 3 deoxy D gluconate 6 phosphotransferase
   ATP + 2 keto 3 deoxygluconate → H plus + ADP + 2 Keto 3 deoxy 6 phosphogluconate  (cytosol_0)
   Note: PROTEIN_ASSOCIATION:(1A01.fsa_assembly.RAST.CDS.2116 or 1A01.fsa_assembly.RAST.CDS.3382 or 1A01.fsa_assembly.RAST.CDS.3457 or 1A01.fsa_assembly.RAST.CDS.3444)

1113. 2 dehydro 3 deoxy D gluconate 6 phosphate D glyceraldehyde 3 phosphate lyase
   2 Keto 3 deoxy 6 phosphogluconate → Pyruvate + Glyceraldehyde3 phosphate  (cytosol_0)
   Note: PROTEIN_ASSOCIATION:(1A01.fsa_assembly.RAST.CDS.3383 or 1A01.fsa_assembly.RAST.CDS.3443 or 1A01.fsa_assembly.RAST.CDS.2115 or 1A01.fsa_assembly.RAST.CDS.3456)

1114. ATP thiamine phosphotransferase
   ATP + Thiamin → H plus + ADP + Thiamine phosphate  (cytosol_0)
   Note: PROTEIN_ASSOCIATION:1A01.fsa_assembly.RAST.CDS.3861

1115. ATP pantothenate 4 phosphotransferase
   ATP + Pantetheine → H plus + ADP + Phosphopantetheine  (cytosol_0)
   Note: PROTEIN_ASSOCIATION:1A01.fsa_assembly.RAST.CDS.2275

1116. R06064
   H2O + 5 Hydroxyisourate → H plus + CO2 + Allantoin  (cytosol_0)
   Note: PROTEIN_ASSOCIATION:Unknown

1117. ATP dIDP phosphotransferase
   ATP + dIDP ⇌ ADP + dITP  (cytosol_0)
   Note: PROTEIN_ASSOCIATION:1A01.fsa_assembly.RAST.CDS.4070

1118. 2 Deoxyinosine 5 triphosphate pyrophosphohydrolase
   H2O + dITP → PPi + 2 H plus + dIMP  (cytosol_0)
   Note: PROTEIN_ASSOCIATION:1A01.fsa_assembly.RAST.CDS.1224

1119. 4 Nitrophenyl phosphate phosphohydrolase
   H2O + 4 Nitrophenyl phosphate → Phosphate + PNP  (cytosol_0)
   Note: PROTEIN_ASSOCIATION:(1A01.fsa_assembly.RAST.CDS.1147 or 1A01.fsa_assembly.RAST.CDS.1704 or 1A01.fsa_assembly.RAST.CDS.4282)

1120. S dihydroorotate quinone oxidoreductase
   Ubiquinone 8 + S Dihydroorotate → Ubiquinol 8 + Orotate  (cytosol_0)
   Note: PROTEIN_ASSOCIATION:1A01.fsa_assembly.RAST.CDS.207

1121. 3 hydroxyacyl acyl carrier protein dehydratase n C14 1
   R 3 hydroxy cis myristol 7 eoyl acyl carrier protein ⇌ H2O + trans 3 cis 7 myristoleoyl acyl carrier protein  (cytosol_0)
   Note: PROTEIN_ASSOCIATION:(1A01.fsa_assembly.RAST.CDS.200 or 1A01.fsa_assembly.RAST.CDS.1548)

1122. GTP 8 9 hydrolase
   H2O + GTP → Formamidopyrimidine nucleoside triphosphate  (cytosol_0)
   Note: PROTEIN_ASSOCIATION:(1A01.fsa_assembly.RAST.CDS.2715 or 1A01.fsa_assembly.RAST.CDS.4116 or 1A01.fsa_assembly.RAST.CDS.360)

1123. Pantoate beta alanine ligase AMP forming
   ATP + Pantoate + beta Alanine → PPi + 2 H plus + AMP + PAN  (cytosol_0)
   Note: PROTEIN_ASSOCIATION:1A01.fsa_assembly.RAST.CDS.1335

1124. ATP pantothenate 4 phosphotransferase
   ATP + PAN → H plus + ADP + 4 phosphopantothenate  (cytosol_0)
   Note: PROTEIN_ASSOCIATION:1A01.fsa_assembly.RAST.CDS.2275

1125. RXN0 5228c
   L alanine D glutamate ⇌ L alanine L glutamate  (cytosol_0)
   Note: PROTEIN_ASSOCIATION:1A01.fsa_assembly.RAST.CDS.4296

1126. D mannose 6 phosphate 1 6 phosphomutase
   D mannose 6 phosphate ⇌ D Mannose1 phosphate  (cytosol_0)
   Note: PROTEIN_ASSOCIATION:(1A01.fsa_assembly.RAST.CDS.747 or 1A01.fsa_assembly.RAST.CDS.900)

1127. GTP alpha D mannose 1 phosphate guanylyltransferase
   GTP + D Mannose1 phosphate → PPi + GDP mannose  (cytosol_0)
   Note: PROTEIN_ASSOCIATION:1A01.fsa_assembly.RAST.CDS.746

1128. GDP D mannose 1 phosphate guanylyltransferase
   GDP + D Mannose1 phosphate → Phosphate + GDP mannose  (cytosol_0)
   Note: PROTEIN_ASSOCIATION:1A01.fsa_assembly.RAST.CDS.746

1129. ADP D glycero D manno heptose 6 epimerase
   ADP D glycero D manno heptose ⇌ ADP L glycero D manno heptose  (cytosol_0)
   Note: PROTEIN_ASSOCIATION:1A01.fsa_assembly.RAST.CDS.731

1130. D glucuronate aldose ketose isomerase
   Glucuronate ⇌ D Fructuronate  (cytosol_0)
   Note: PROTEIN_ASSOCIATION:1A01.fsa_assembly.RAST.CDS.3458

1131. isotetradecanoyl Diacylglycerol kinase
   ATP + 1 2 Diisotetradecanoyl sn glycerol ⇌ ADP + 1 2 diisotetradecanoyl sn glycerol 3 phosphate  (cytosol_0)
   Note: PROTEIN_ASSOCIATION:1A01.fsa_assembly.RAST.CDS.3484

1132. S Lactoylglutathione hydrolase
   H2O + R S Lactoylglutathione → H plus + GSH + D Lactate  (cytosol_0)
   Note: PROTEIN_ASSOCIATION:1A01.fsa_assembly.RAST.CDS.1560

1133. DLACTDEHYDROGFAD RXNcmetaexpCPD 9956
   Ubiquinone 8 + D Lactate → Pyruvate + Ubiquinol 8  (cytosol_0)
   Note: PROTEIN_ASSOCIATION:1A01.fsa_assembly.RAST.CDS.4353

1134. Propanoate CoA ligase AMP forming
   ATP + CoA + Propionate → PPi + H plus + AMP + Propionyl CoA  (cytosol_0)
   Note: PROTEIN_ASSOCIATION:1A01.fsa_assembly.RAST.CDS.2257

1135. L arogenate NAD plus oxidoreductase
   NAD + Pretyrosine → CO2 + NADH + L Tyrosine  (cytosol_0)
   Note: PROTEIN_ASSOCIATION:1A01.fsa_assembly.RAST.CDS.4829

1136. ferrocytochrome c hydrogen peroxide oxidoreductase
   2 H2O + 2 Cytochrome c3 plus → 2 H plus + H2O2 + 2 Cytochrome c2 plus  (cytosol_0)
   Note: PROTEIN_ASSOCIATION:1A01.fsa_assembly.RAST.CDS.1132

1137. diacylglycerol kinase n C14 0
   ATP + 1 2 Diacyl sn glycerol ditetradecanoyl → ADP + 1 2 ditetradecanoyl sn glycerol 3 phosphate  (cytosol_0)
   Note: PROTEIN_ASSOCIATION:1A01.fsa_assembly.RAST.CDS.3484

1138. 4 phosphonooxythreonine NAD oxidoreductase
   NAD + 4 Phosphonooxy threonine → CO2 + 3 Amino 2 oxopropyl phosphate + NADH  (cytosol_0)
   Note: PROTEIN_ASSOCIATION:1A01.fsa_assembly.RAST.CDS.4988

1139. diacylglycerol kinase n C16 1
   ATP + 1 2 Diacyl sn glycerol dihexadec 9 enoyl → ADP + 1 2 dihexadec 9 enoyl sn glycerol 3 phosphate  (cytosol_0)
   Note: PROTEIN_ASSOCIATION:1A01.fsa_assembly.RAST.CDS.3484

1140. R05549
   H2O + Manninotriose → Galactose + Melibiose  (cytosol_0)
   Note: PROTEIN_ASSOCIATION:(1A01.fsa_assembly.RAST.CDS.3429 or 1A01.fsa_assembly.RAST.CDS.1443)

1141. adenylyltransferase and sulfurtransferase MOCS3
   PPi + Carboxyadenylated MPT synthases → ATP + MPT Synthases  (cytosol_0)
   Note: PROTEIN_ASSOCIATION:(1A01.fsa_assembly.RAST.CDS.2717 or 1A01.fsa_assembly.RAST.CDS.4450)

1142. D glycero alpha D manno heptose 7 phosphate aldose ketose isomerase
   Sedoheptulose7 phosphate ⇌ D glycero alpha D manno Heptose 7 phosphate  (cytosol_0)
   Note: PROTEIN_ASSOCIATION:1A01.fsa_assembly.RAST.CDS.1566

1143. RXN 8243c
   H2O2 + 2 Oxo 6 aminocaproate → H2O + CO2 + 5 Aminopentanoate  (cytosol_0)
   Note: PROTEIN_ASSOCIATION:Unknown

1144. rxn46694
   FMNH2 + DMAP ⇌ Phosphate + 3 3 4 5 tetramethyl 7 2S 3S 4R 2 3 4 trihydroxy 5 phosphonatooxypentyl 2 3 dihydro 1H 7H naphtho1 8 fgpteridine 9 118H 10H dione  (cytosol_0)
   Note: PROTEIN_ASSOCIATION:1A01.fsa_assembly.RAST.CDS.2472

1145. ATP lipoate adenylyltransferase
   ATP + R Lipoic acid → PPi + Lipoyl AMP  (cytosol_0)
   Note: PROTEIN_ASSOCIATION:1A01.fsa_assembly.RAST.CDS.4444

1146. enterobactin FeIII binding spontaneous
   fe3 + Enterobactin → Fe enterochlin  (extracellular space)
   Note: PROTEIN_ASSOCIATION:Unknown

1147. succinate dehyrdogenase
   Ubiquinone 8 + FADH2 → H plus + Ubiquinol 8 + FAD  (cytosol_0)
   Note: PROTEIN_ASSOCIATION:((B2R09.fsa_assembly.RAST.CDS.2198 or B2R09.fsa_assembly.RAST.CDS.778) or B2R09.fsa_assembly.RAST.CDS.777)

1148. S 3 Hydroxybutanoyl CoA NADP plus oxidoreductase
   H plus + NADPH + Acetoacetyl CoA → NADP + S 3 Hydroxybutyryl CoA  (cytosol_0)
   Note: PROTEIN_ASSOCIATION:B2R09.fsa_assembly.RAST.CDS.75

1149. S 3 Hydroxybutanoyl CoA hydro lyase
   S 3 Hydroxybutyryl CoA → H2O + Crotonyl CoA  (cytosol_0)
   Note: PROTEIN_ASSOCIATION:((B2R09.fsa_assembly.RAST.CDS.1707 or B2R09.fsa_assembly.RAST.CDS.3206 or B2R09.fsa_assembly.RAST.CDS.131 or B2R09.fsa_assembly.RAST.CDS.3531 or B2R09.fsa_assembly.RAST.CDS.1828 or B2R09.fsa_assembly.RAST.CDS.1587 or B2R09.fsa_assembly.RAST.CDS.1703) or B2R09.fsa_assembly.RAST.CDS.949)

1150. Butanoyl CoA oxygen 2 oxidoreductase
   FADH2 + Crotonyl CoA → H plus + FAD + Butyryl CoA  (cytosol_0)
   Note: PROTEIN_ASSOCIATION:(B2R09.fsa_assembly.RAST.CDS.1820 or B2R09.fsa_assembly.RAST.CDS.1593 or B2R09.fsa_assembly.RAST.CDS.2700 or B2R09.fsa_assembly.RAST.CDS.1702)

1151. oxalosuccinate carboxy lyase 2 oxoglutarate forming
   H plus + Oxalosuccinate → CO2 + 2 Oxoglutarate  (cytosol_0)
   Note: PROTEIN_ASSOCIATION:B2R09.fsa_assembly.RAST.CDS.3330

1152. R00621
   H plus + TPP + 2 Oxoglutarate → CO2 + 3 Carboxy 1 hydroxypropyl ThPP  (cytosol_0)
   Note: PROTEIN_ASSOCIATION:B2R09.fsa_assembly.RAST.CDS.792

1153. R03316
   Lipoamide + 3 Carboxy 1 hydroxypropyl ThPP ⇌ TPP + S Succinyldihydrolipoamide  (cytosol_0)
   Note: PROTEIN_ASSOCIATION:B2R09.fsa_assembly.RAST.CDS.792

1154. pyruvate thiamin diphosphate acetaldehydetransferase decarboxylating
   H plus + TPP + Pyruvate → CO2 + 2 Hydroxyethyl ThPP  (cytosol_0)
   Note: PROTEIN_ASSOCIATION:((B2R09.fsa_assembly.RAST.CDS.3416 and B2R09.fsa_assembly.RAST.CDS.3415) or (B2R09.fsa_assembly.RAST.CDS.830 and B2R09.fsa_assembly.RAST.CDS.829))

1155. R03270
   Lipoamide + 2 Hydroxyethyl ThPP → TPP + S Acetyldihydrolipoamide  (cytosol_0)
   Note: PROTEIN_ASSOCIATION:(B2R09.fsa_assembly.RAST.CDS.830 and B2R09.fsa_assembly.RAST.CDS.829)

1156. S 2 Aceto 2 hydroxybutanoate pyruvate lyase carboxylating
   2 Hydroxyethyl ThPP + 2 Oxobutyrate ⇌ TPP + 2 Aceto 2 hydroxybutanoate  (cytosol_0)
   Note: PROTEIN_ASSOCIATION:(B2R09.fsa_assembly.RAST.CDS.3416 and B2R09.fsa_assembly.RAST.CDS.3415)

1157. GramNegativeBiomass auto biomass
   40.1102 ATP + 0.50987 Glycine + 0.00280616 GSH + 0.00280616 NAD + 0.179456 L Serine + 0.00280616 CoA + 0.00280616 UDP N acetylglucosamine + 0.219088 L Glutamate + 0.0761465 L Cysteine + 0.0204715 dCTP + 0.00280616 TPP + 35.5403 H2O + 0.00280616 NADP + 0.00280616 S Adenosyl L methionine + 0.00280616 ACP + DNA replication + 0.00280616 Ubiquinone 8 + 0.200831 L Aspartate + 0.0841036 CTP + 0.00280616 10 Formyltetrahydrofolate + 0.00280616 FAD + 0.00280616 Putrescine + 0.00280616 5 Methyltetrahydrofolate + 0.154519 L Phenylalanine + 0.00280616 Pyridoxal phosphate + 0.0792636 L Histidine + 0.127801 L Methionine + 0.135407 GTP + 0.427934 L Alanine + 0.00280616 Menaquinone 8 + 0.00280616 Cu2 plus + 0.00280616 Tetrahydrofolate + 0.246697 L Arginine + 0.0908319 UTP + 0.375389 L Leucine + 0.0115653 TTP + 0.219088 L Glutamine + 0.184355 L Proline + 0.0204715 dGTP + 0.00280616 K plus + 0.120677 L Tyrosine + 0.00280616 Heme + 0.00280616 Riboflavin + 0.00280616 FMN + 0.241799 L Isoleucine + 0.00280616 Zn2 plus + 0.0115653 dATP + 0.211073 L Threonine + RNA transcription + 0.352233 L Valine + 0.00280616 Spermidine + 0.00280616 Sulfate + 0.285438 L Lysine + 0.00280616 BIOT + Protein biosynthesis + 0.00280616 2 Demethylmenaquinone 8 + 0.0311453 Phosphatidylglycerol dioctadecanoyl + 0.0472019 L Tryptophan + 0.00280616 fe3 + 0.200831 L Asparagine + 0.00280616 Mg + 0.00280616 Co2 plus + 0.00280616 Calomide + 0.00280616 Fe2 plus + 0.00280616 Siroheme + 0.0250106 Bactoprenyl diphosphate + 0.0250106 Peptidoglycan polymer n subunits + 0.00280616 Ca2 plus + 0.00280616 Mn2 plus + 0.0311453 Stearoylcardiolipin B subtilis + 0.0250106 core oligosaccharide lipid A + 0.0311453 phosphatidylethanolamine dioctadecanoyl + 0.00280616 Cl → 0.484592 PPi + 40 H plus + 40 ADP + 39.9972 Phosphate + 0.00280616 apo ACP + 0.00280616 Cobinamide + 0.00280616 Dimethylbenzimidazole + 0.0250106 Peptidoglycan polymer n 1 subunits + Biomass  (cytosol_0)
   Note: PROTEIN_ASSOCIATION:
PROTEIN_CLASS:

1158. dihydrolipoylprotein NAD plus oxidoreductase
   NAD + Dihydrolipolprotein ⇌ H plus + NADH + Lipoylprotein  (cytosol_0)
   Note: PROTEIN_ASSOCIATION:B2R09.fsa_assembly.RAST.CDS.457

1159. ATP pyruvate 2 O phosphotransferase
   H plus + ADP + Phosphoenolpyruvate → ATP + Pyruvate  (cytosol_0)
   Note: PROTEIN_ASSOCIATION:B2R09.fsa_assembly.RAST.CDS.1409

1160. Pyruvate carbon dioxide ligase ADP forming
   ATP + Pyruvate + H2CO3 ⇌ H plus + ADP + Phosphate + Oxaloacetate  (cytosol_0)
   Note: PROTEIN_ASSOCIATION:B2R09.fsa_assembly.RAST.CDS.3082

1161. ATP oxaloacetate carboxy lyase transphosphorylatingphosphoenolpyruvate forming
   ATP + Oxaloacetate → ADP + CO2 + Phosphoenolpyruvate  (cytosol_0)
   Note: PROTEIN_ASSOCIATION:B2R09.fsa_assembly.RAST.CDS.2437

1162. 2 phospho D glycerate hydro lyase phosphoenolpyruvate forming
   2 Phospho D glycerate ⇌ Phosphoenolpyruvate + H2O  (cytosol_0)
   Note: PROTEIN_ASSOCIATION:B2R09.fsa_assembly.RAST.CDS.3175

1163. phosphoenolpyruvate D arabinose 5 phosphate C 1 carboxyvinyltransferase phosphate hydrolysing 2 carboxy 2 oxoethyl forming
   Phosphoenolpyruvate + H2O + D Arabinose5 phosphate → Phosphate + 3 Deoxy D manno octulosonate8 phosphate  (cytosol_0)
   Note: PROTEIN_ASSOCIATION:B2R09.fsa_assembly.RAST.CDS.1453

1164. 3 Deoxy D manno octulosonate 8 phosphate 8 phosphohydrolase
   H2O + 3 Deoxy D manno octulosonate8 phosphate → Phosphate + KDO  (cytosol_0)
   Note: PROTEIN_ASSOCIATION:Unknown

1165. CTP 3 deoxy D manno octulosonate cytidylyltransferase
   CTP + KDO → PPi + H plus + CMP KDO  (cytosol_0)
   Note: PROTEIN_ASSOCIATION:B2R09.fsa_assembly.RAST.CDS.1183

1166. D glyceraldehyde 3 phosphate NAD plus oxidoreductase phosphorylating
   Phosphate + NAD + Glyceraldehyde3 phosphate ⇌ H plus + NADH + 1 3 Bisphospho D glycerate  (cytosol_0)
   Note: PROTEIN_ASSOCIATION:(B2R09.fsa_assembly.RAST.CDS.473 or B2R09.fsa_assembly.RAST.CDS.831)

1167. acetaldehyde NAD plus oxidoreductase CoA acetylating
   NAD + CoA + Acetaldehyde ⇌ H plus + NADH + Acetyl CoA  (cytosol_0)
   Note: PROTEIN_ASSOCIATION:(B2R09.fsa_assembly.RAST.CDS.2176 or (B2R09.fsa_assembly.RAST.CDS.2548 or B2R09.fsa_assembly.RAST.CDS.771 or B2R09.fsa_assembly.RAST.CDS.573 or B2R09.fsa_assembly.RAST.CDS.2176 or B2R09.fsa_assembly.RAST.CDS.2848))

1168. Acetyl CoA acetyl CoA C acetyltransferase
   2 Acetyl CoA → CoA + Acetoacetyl CoA  (cytosol_0)
   Note: PROTEIN_ASSOCIATION:((B2R09.fsa_assembly.RAST.CDS.325 or B2R09.fsa_assembly.RAST.CDS.1698 or B2R09.fsa_assembly.RAST.CDS.1297 or B2R09.fsa_assembly.RAST.CDS.2694 or B2R09.fsa_assembly.RAST.CDS.726 or B2R09.fsa_assembly.RAST.CDS.1588 or B2R09.fsa_assembly.RAST.CDS.1158) or (B2R09.fsa_assembly.RAST.CDS.1158 or B2R09.fsa_assembly.RAST.CDS.325 or B2R09.fsa_assembly.RAST.CDS.1297 or B2R09.fsa_assembly.RAST.CDS.1698 or B2R09.fsa_assembly.RAST.CDS.2694))

1169. S 3 Hydroxybutanoyl CoA NAD plus oxidoreductase
   NAD + S 3 Hydroxybutyryl CoA ⇌ H plus + NADH + Acetoacetyl CoA  (cytosol_0)
   Note: PROTEIN_ASSOCIATION:((B2R09.fsa_assembly.RAST.CDS.1738 or B2R09.fsa_assembly.RAST.CDS.1707 or B2R09.fsa_assembly.RAST.CDS.2693 or B2R09.fsa_assembly.RAST.CDS.1587 or B2R09.fsa_assembly.RAST.CDS.1298 or B2R09.fsa_assembly.RAST.CDS.2947 or B2R09.fsa_assembly.RAST.CDS.131 or B2R09.fsa_assembly.RAST.CDS.1602 or B2R09.fsa_assembly.RAST.CDS.2695) or (B2R09.fsa_assembly.RAST.CDS.3531 or B2R09.fsa_assembly.RAST.CDS.131 or B2R09.fsa_assembly.RAST.CDS.1703 or B2R09.fsa_assembly.RAST.CDS.1828 or B2R09.fsa_assembly.RAST.CDS.1587 or B2R09.fsa_assembly.RAST.CDS.1707 or B2R09.fsa_assembly.RAST.CDS.3206))

1170. S malate NAD plus oxidoreductase
   NAD + L Malate ⇌ H plus + NADH + Oxaloacetate  (cytosol_0)
   Note: PROTEIN_ASSOCIATION:B2R09.fsa_assembly.RAST.CDS.789

1171. acetyl CoA oxaloacetate C acetyltransferase thioester hydrolysing
   Acetyl CoA + Oxaloacetate + H2O → H plus + CoA + Citrate  (cytosol_0)
   Note: PROTEIN_ASSOCIATION:B2R09.fsa_assembly.RAST.CDS.3530

1172. S Lactate NAD plus oxidoreductase
   NAD + L Lactate ⇌ H plus + NADH + Pyruvate  (cytosol_0)
   Note: PROTEIN_ASSOCIATION:(B2R09.fsa_assembly.RAST.CDS.3083 or B2R09.fsa_assembly.RAST.CDS.2391 or B2R09.fsa_assembly.RAST.CDS.2011)

1173. ATP pyruvate phosphate phosphotransferase
   ATP + Phosphate + Pyruvate → PPi + 2 H plus + AMP + Phosphoenolpyruvate  (cytosol_0)
   Note: PROTEIN_ASSOCIATION:B2R09.fsa_assembly.RAST.CDS.258

1174. dGTP pyruvate 2 O phosphotransferase
   Pyruvate + dGTP ⇌ H plus + Phosphoenolpyruvate + dGDP  (cytosol_0)
   Note: PROTEIN_ASSOCIATION:B2R09.fsa_assembly.RAST.CDS.1409

1175. Phosphoenolpyruvate UDP N acetyl D glucosamine 1 carboxyvinyl transferase
   UDP N acetylglucosamine + Phosphoenolpyruvate → Phosphate + UDP N acetylglucosamine enolpyruvate  (cytosol_0)
   Note: PROTEIN_ASSOCIATION:B2R09.fsa_assembly.RAST.CDS.1398

1176. UDP N acetylmuramate NADP plus oxidoreductase
   NADP + UDP MurNAc ⇌ H plus + NADPH + UDP N acetylglucosamine enolpyruvate  (cytosol_0)
   Note: PROTEIN_ASSOCIATION:(B2R09.fsa_assembly.RAST.CDS.2891 or B2R09.fsa_assembly.RAST.CDS.2893)

1177. ATP riboflavin 5 phosphotransferase
   ATP + Riboflavin ⇌ H plus + ADP + FMN  (cytosol_0)
   Note: PROTEIN_ASSOCIATION:B2R09.fsa_assembly.RAST.CDS.646

1178. ATP FMN adenylyltransferase
   ATP + FMN → PPi + FAD  (cytosol_0)
   Note: PROTEIN_ASSOCIATION:B2R09.fsa_assembly.RAST.CDS.646

1179. glycolate NADP plus oxidoreductase
   H plus + NADPH + Glyoxalate → NADP + Glycolate  (cytosol_0)
   Note: PROTEIN_ASSOCIATION:(B2R09.fsa_assembly.RAST.CDS.2621 or B2R09.fsa_assembly.RAST.CDS.2621)

1180. Glycolate oxidase
   Ubiquinone 8 + Glycolate → Ubiquinol 8 + Glyoxalate  (cytosol_0)
   Note: PROTEIN_ASSOCIATION:(B2R09.fsa_assembly.RAST.CDS.2096 and B2R09.fsa_assembly.RAST.CDS.2098 and B2R09.fsa_assembly.RAST.CDS.2097)

1181. Glycolate NAD plus oxidoreductase
   H plus + NADH + Glyoxalate → NAD + Glycolate  (cytosol_0)
   Note: PROTEIN_ASSOCIATION:B2R09.fsa_assembly.RAST.CDS.2621

1182. Glycolate oxidase
   Menaquinone 8 + Glycolate → Menaquinol 8 + Glyoxalate  (cytosol_0)
   Note: PROTEIN_ASSOCIATION:(B2R09.fsa_assembly.RAST.CDS.2097 and B2R09.fsa_assembly.RAST.CDS.2098 and B2R09.fsa_assembly.RAST.CDS.2096)

1183. aldehyde dehydrogenase glyoxylate NAD
   NAD + H2O + Glyoxalate ⇌ 2 H plus + NADH + Oxalate  (cytosol_0)
   Note: PROTEIN_ASSOCIATION:(B2R09.fsa_assembly.RAST.CDS.1737 or B2R09.fsa_assembly.RAST.CDS.2734 or B2R09.fsa_assembly.RAST.CDS.2250 or B2R09.fsa_assembly.RAST.CDS.3051 or B2R09.fsa_assembly.RAST.CDS.1589 or B2R09.fsa_assembly.RAST.CDS.697 or B2R09.fsa_assembly.RAST.CDS.2884 or B2R09.fsa_assembly.RAST.CDS.2121 or B2R09.fsa_assembly.RAST.CDS.1657 or B2R09.fsa_assembly.RAST.CDS.574)

1184. carbonate hydro lyase carbon dioxide forming
   H plus + H2CO3 ⇌ CO2 + H2O  (cytosol_0)
   Note: PROTEIN_ASSOCIATION:B2R09.fsa_assembly.RAST.CDS.1361

1185. sn Glycerol 3 phosphate acceptor 2 oxidoreductase
   H plus + Glycerol 3 phosphate + FAD ⇌ FADH2 + Glycerone phosphate  (cytosol_0)
   Note: PROTEIN_ASSOCIATION:B2R09.fsa_assembly.RAST.CDS.907

1186. D glyceraldehyde 3 phosphate aldose ketose isomerase
   Glyceraldehyde3 phosphate ⇌ Glycerone phosphate  (cytosol_0)
   Note: PROTEIN_ASSOCIATION:B2R09.fsa_assembly.RAST.CDS.3378

1187. Sedoheptulose 1 7 bisphosphate D glyceraldehyde 3 phosphate lyase
   Sedoheptulose 1 7 bisphosphate ⇌ Glycerone phosphate + D Erythrose4 phosphate  (cytosol_0)
   Note: PROTEIN_ASSOCIATION:B2R09.fsa_assembly.RAST.CDS.1819

1188. D fructose 1 6 bisphosphate D glyceraldehyde 3 phosphate lyase glycerone phosphate forming
   D fructose 1 6 bisphosphate ⇌ Glycerone phosphate + Glyceraldehyde3 phosphate  (cytosol_0)
   Note: PROTEIN_ASSOCIATION:B2R09.fsa_assembly.RAST.CDS.1819

1189. sn Glycerol 3 phosphate NADP plus 2 oxidoreductase
   NADP + Glycerol 3 phosphate ⇌ H plus + NADPH + Glycerone phosphate  (cytosol_0)
   Note: PROTEIN_ASSOCIATION:B2R09.fsa_assembly.RAST.CDS.1833

1190. ethanol NAD plus oxidoreductase
   NAD + Ethanol ⇌ H plus + NADH + Acetaldehyde  (cytosol_0)
   Note: PROTEIN_ASSOCIATION:(B2R09.fsa_assembly.RAST.CDS.573 or B2R09.fsa_assembly.RAST.CDS.2848 or B2R09.fsa_assembly.RAST.CDS.2176 or B2R09.fsa_assembly.RAST.CDS.2548 or B2R09.fsa_assembly.RAST.CDS.771)

1191. dihydronicotinamide adenine dinucleotide coenzyme Q reductase
   H plus + NADH + Ubiquinone 8 → NAD + Ubiquinol 8  (cytosol_0)
   Note: PROTEIN_ASSOCIATION:B2R09.fsa_assembly.RAST.CDS.2126

1192. ATP D ribose 5 phosphate diphosphotransferase
   ATP + ribose 5 phosphate ⇌ H plus + AMP + PRPP  (cytosol_0)
   Note: PROTEIN_ASSOCIATION:B2R09.fsa_assembly.RAST.CDS.639

1193. Isocitrate NADP plus oxidoreductase
   NADP + Isocitrate ⇌ H plus + NADPH + Oxalosuccinate  (cytosol_0)
   Note: PROTEIN_ASSOCIATION:B2R09.fsa_assembly.RAST.CDS.3330

1194. S hydroxyhexanoyl CoA NAD plus oxidoreductase
   NAD + S Hydroxyhexanoyl CoA ⇌ H plus + NADH + 3 Oxohexanoyl CoA  (cytosol_0)
   Note: PROTEIN_ASSOCIATION:(B2R09.fsa_assembly.RAST.CDS.2947 or B2R09.fsa_assembly.RAST.CDS.131 or B2R09.fsa_assembly.RAST.CDS.1587 or B2R09.fsa_assembly.RAST.CDS.1298 or B2R09.fsa_assembly.RAST.CDS.1707 or B2R09.fsa_assembly.RAST.CDS.2693 or B2R09.fsa_assembly.RAST.CDS.1738 or B2R09.fsa_assembly.RAST.CDS.2695 or B2R09.fsa_assembly.RAST.CDS.1602)

1195. D glyceraldehyde 3 phosphate NADP plus oxidoreductase phosphorylating
   H plus + NADPH + 1 3 Bisphospho D glycerate → Phosphate + NADP + Glyceraldehyde3 phosphate  (cytosol_0)
   Note: PROTEIN_ASSOCIATION:B2R09.fsa_assembly.RAST.CDS.473

1196. sedoheptulose 7 phosphate D glyceraldehyde 3 phosphate glyceronetransferase
   Glyceraldehyde3 phosphate + Sedoheptulose7 phosphate ⇌ D fructose 6 phosphate + D Erythrose4 phosphate  (cytosol_0)
   Note: PROTEIN_ASSOCIATION:B2R09.fsa_assembly.RAST.CDS.1579

1197. beta D Glucose 6 phosphate ketol isomerase
   beta D Glucose 6 phosphate ⇌ D fructose 6 phosphate  (cytosol_0)
   Note: PROTEIN_ASSOCIATION:(B2R09.fsa_assembly.RAST.CDS.3174 or B2R09.fsa_assembly.RAST.CDS.3173)

1198. D Fructose 6 phosphate D glyceraldehyde 3 phosphate glycolaldehyde transferase
   Glyceraldehyde3 phosphate + D fructose 6 phosphate ⇌ D Erythrose4 phosphate + D Xylulose5 phosphate  (cytosol_0)
   Note: PROTEIN_ASSOCIATION:B2R09.fsa_assembly.RAST.CDS.2399

1199. D Ribulose 5 phosphate 3 epimerase
   D Ribulose5 phosphate ⇌ D Xylulose5 phosphate  (cytosol_0)
   Note: PROTEIN_ASSOCIATION:B2R09.fsa_assembly.RAST.CDS.1038

1200. Sedoheptulose 7 phosphate D glyceraldehyde 3 phosphate glycolaldehyde transferase
   Glyceraldehyde3 phosphate + Sedoheptulose7 phosphate ⇌ ribose 5 phosphate + D Xylulose5 phosphate  (cytosol_0)
   Note: PROTEIN_ASSOCIATION:B2R09.fsa_assembly.RAST.CDS.2399

1201. D ribose 5 phosphate aldose ketose isomerase
   ribose 5 phosphate ⇌ D Ribulose5 phosphate  (cytosol_0)
   Note: PROTEIN_ASSOCIATION:(B2R09.fsa_assembly.RAST.CDS.712 or B2R09.fsa_assembly.RAST.CDS.2500)

1202. D ribulose 5 phosphate formate lyase L 3 4 dihydroxybutan 2 one 4 phosphate forming
   D Ribulose5 phosphate → H plus + Formate + 3 4 dihydroxy 2 butanone4 phosphate  (cytosol_0)
   Note: PROTEIN_ASSOCIATION:B2R09.fsa_assembly.RAST.CDS.2992

1203. Formate NAD plus oxidoreductase
   NAD + Formate → NADH + CO2  (cytosol_0)
   Note: PROTEIN_ASSOCIATION:B2R09.fsa_assembly.RAST.CDS.751

1204. N Formyl L glutamate amidohydrolase
   H2O + N Formyl L glutamate ⇌ L Glutamate + Formate  (cytosol_0)
   Note: PROTEIN_ASSOCIATION:B2R09.fsa_assembly.RAST.CDS.1206

1205. L glutamate L cysteine gamma ligase ADP forming
   ATP + L Glutamate + L Cysteine → H plus + gamma Glutamylcysteine + ADP + Phosphate  (cytosol_0)
   Note: PROTEIN_ASSOCIATION:B2R09.fsa_assembly.RAST.CDS.974

1206. ATP D glucose 6 phosphotransferase
   ATP + D Glucose ⇌ H plus + ADP + D glucose 6 phosphate  (cytosol_0)
   Note: PROTEIN_ASSOCIATION:B2R09.fsa_assembly.RAST.CDS.1976

1207. ATP NAD plus 2 phosphotransferase
   ATP + NAD ⇌ H plus + ADP + NADP  (cytosol_0)
   Note: PROTEIN_ASSOCIATION:B2R09.fsa_assembly.RAST.CDS.194

1208. 3 Hydroxy 2 methylpropanoate NAD plus oxidoreductase
   NAD + 3 Hydroxyisobutyrate ⇌ H plus + NADH + 3 Oxo 2 methylpropanoate  (cytosol_0)
   Note: PROTEIN_ASSOCIATION:(B2R09.fsa_assembly.RAST.CDS.462 or (B2R09.fsa_assembly.RAST.CDS.1602 or B2R09.fsa_assembly.RAST.CDS.2695 or B2R09.fsa_assembly.RAST.CDS.1738 or B2R09.fsa_assembly.RAST.CDS.2693 or B2R09.fsa_assembly.RAST.CDS.1707 or B2R09.fsa_assembly.RAST.CDS.1587 or B2R09.fsa_assembly.RAST.CDS.1298 or B2R09.fsa_assembly.RAST.CDS.2947 or B2R09.fsa_assembly.RAST.CDS.131))

1209. Dihydrolipoamide NAD plus oxidoreductase
   NAD + Dihydrolipoamide ⇌ H plus + NADH + Lipoamide  (cytosol_0)
   Note: PROTEIN_ASSOCIATION:(B2R09.fsa_assembly.RAST.CDS.457 or B2R09.fsa_assembly.RAST.CDS.795)

1210. Succinate acceptor oxidoreductase
   H plus + Succinate + FAD → Fumarate + FADH2  (cytosol_0)
   Note: PROTEIN_ASSOCIATION:((B2R09.fsa_assembly.RAST.CDS.2198 or B2R09.fsa_assembly.RAST.CDS.778) or B2R09.fsa_assembly.RAST.CDS.777)

1211. fumarate reductase
   Fumarate + Menaquinol 8 ⇌ Succinate + Menaquinone 8  (cytosol_0)
   Note: PROTEIN_ASSOCIATION:(B2R09.fsa_assembly.RAST.CDS.777 and (B2R09.fsa_assembly.RAST.CDS.2198 or B2R09.fsa_assembly.RAST.CDS.778))

1212. Succinate CoA ligase ADP forming
   ATP + CoA + Succinate ⇌ ADP + Phosphate + Succinyl CoA  (cytosol_0)
   Note: PROTEIN_ASSOCIATION:((B2R09.fsa_assembly.RAST.CDS.3060 or B2R09.fsa_assembly.RAST.CDS.790) and B2R09.fsa_assembly.RAST.CDS.791)

1213. succinyl CoA enzyme N6 dihydrolipoyllysine S succinyltransferase
   Succinyl CoA + Dihydrolipoamide ⇌ CoA + S Succinyldihydrolipoamide  (cytosol_0)
   Note: PROTEIN_ASSOCIATION:B2R09.fsa_assembly.RAST.CDS.793

1214. Methylmalonyl CoA CoA carbonylmutase
   Succinyl CoA → L methylmalonyl CoA  (cytosol_0)
   Note: PROTEIN_ASSOCIATION:B2R09.fsa_assembly.RAST.CDS.3103

1215. Methylmalonyl CoA epimerase
   L methylmalonyl CoA ⇌ D methylmalonyl CoA  (cytosol_0)
   Note: PROTEIN_ASSOCIATION:(B2R09.fsa_assembly.RAST.CDS.3100 or B2R09.fsa_assembly.RAST.CDS.596)

1216. Succinyl CoA 3 oxoadipate CoA transferase
   5 H plus + Succinyl CoA + 3 Oxoadipate ⇌ Succinate + 3 Oxoadipyl CoA  (cytosol_0)
   Note: PROTEIN_ASSOCIATION:(B2R09.fsa_assembly.RAST.CDS.1516 or B2R09.fsa_assembly.RAST.CDS.1515)

1217. fumarate reductase complex ie FRD involved in anaerobic respiration repressed in aerobic respiration
   Ubiquinone 8 + Succinate → Fumarate + Ubiquinol 8  (cytosol_0)
   Note: PROTEIN_ASSOCIATION:((B2R09.fsa_assembly.RAST.CDS.777 and (B2R09.fsa_assembly.RAST.CDS.2198 or B2R09.fsa_assembly.RAST.CDS.778)) or B2R09.fsa_assembly.RAST.CDS.773 or B2R09.fsa_assembly.RAST.CDS.776 or B2R09.fsa_assembly.RAST.CDS.2196 or B2R09.fsa_assembly.RAST.CDS.2199)

1218. S malate hydro lyase fumarate forming
   L Malate ⇌ Fumarate + H2O  (cytosol_0)
   Note: PROTEIN_ASSOCIATION:(B2R09.fsa_assembly.RAST.CDS.2218 or B2R09.fsa_assembly.RAST.CDS.2202 or B2R09.fsa_assembly.RAST.CDS.2200)

1219. N6 1 2 dicarboxyethylAMP AMP lyase fumarate forming
   Adenylosuccinate ⇌ Fumarate + AMP  (cytosol_0)
   Note: PROTEIN_ASSOCIATION:(B2R09.fsa_assembly.RAST.CDS.563 or B2R09.fsa_assembly.RAST.CDS.563)

1220. 2 Nomega L argininosuccinate arginine lyase fumarate forming
   L Argininosuccinate ⇌ Fumarate + L Arginine  (cytosol_0)
   Note: PROTEIN_ASSOCIATION:B2R09.fsa_assembly.RAST.CDS.2017

1221. L Arginine amidinohydrolase
   H2O + L Arginine → Ornithine + Urea  (cytosol_0)
   Note: PROTEIN_ASSOCIATION:B2R09.fsa_assembly.RAST.CDS.2637

1222. N2 Acetyl L ornithine L glutamate N acetyltransferase
   L Glutamate + N Acetylornithine ⇌ Ornithine + N Acetyl L glutamate  (cytosol_0)
   Note: PROTEIN_ASSOCIATION:B2R09.fsa_assembly.RAST.CDS.1079

1223. L ornithine carboxy lyase putrescine forming
   H plus + Ornithine → CO2 + Putrescine  (cytosol_0)
   Note: PROTEIN_ASSOCIATION:B2R09.fsa_assembly.RAST.CDS.701

1224. L ornithine ammonia lyase cyclizing L proline forming
   Ornithine → NH3 + L Proline  (cytosol_0)
   Note: PROTEIN_ASSOCIATION:(B2R09.fsa_assembly.RAST.CDS.2635 or B2R09.fsa_assembly.RAST.CDS.1688)

1225. Proline dehydrogenase
   FAD + L Proline ⇌ FADH2 + 1 Pyrroline 5 carboxylate  (cytosol_0)
   Note: PROTEIN_ASSOCIATION:B2R09.fsa_assembly.RAST.CDS.1963

1226. L Proline NADP plus 5 oxidoreductase
   NADP + L Proline ⇌ 2 H plus + NADPH + 1 Pyrroline 5 carboxylate  (cytosol_0)
   Note: PROTEIN_ASSOCIATION:(B2R09.fsa_assembly.RAST.CDS.2781 or B2R09.fsa_assembly.RAST.CDS.3423 or B2R09.fsa_assembly.RAST.CDS.514)

1227. Glycerol NAD plus oxidoreductase
   NAD + Glycerol ⇌ H plus + NADH + D Glyceraldehyde  (cytosol_0)
   Note: PROTEIN_ASSOCIATION:(B2R09.fsa_assembly.RAST.CDS.771 or B2R09.fsa_assembly.RAST.CDS.2548 or B2R09.fsa_assembly.RAST.CDS.2176 or B2R09.fsa_assembly.RAST.CDS.573 or B2R09.fsa_assembly.RAST.CDS.2848)

1228. hydrogen sulfide NADP plus oxidoreductase
   3 H2O + 3 NADP + H2S ⇌ 3 H plus + 3 NADPH + Sulfite  (cytosol_0)
   Note: PROTEIN_ASSOCIATION:B2R09.fsa_assembly.RAST.CDS.3325

1229. Ferredoxin NADP plus oxidoreductase
   H plus + NADP + Reducedferredoxin → NADPH + Oxidizedferredoxin  (cytosol_0)
   Note: PROTEIN_ASSOCIATION:(B2R09.fsa_assembly.RAST.CDS.3322 or B2R09.fsa_assembly.RAST.CDS.3498)

1230. 3 indol 3 ylpyruvate ferredoxin oxidoreductase decarboxylating CoA indole acetylating
   CoA + Oxidizedferredoxin + Indolepyruvate ⇌ CO2 + Reducedferredoxin + S 2 Indol 3 ylacetyl CoA  (cytosol_0)
   Note: PROTEIN_ASSOCIATION:B2R09.fsa_assembly.RAST.CDS.3540